glutaryl-CoA degradation in an organism or community that the file does not name
Subsystem of SRR22360817_bin.7 (ParkinsonLab/Chicken_microbiome), a genome-scale metabolic model of an organism or community that the file does not name. It holds 4 reactions and 2 genes.

1. (S)-3-Hydroxybutanoyl-CoA hydro-lyase, EC 4.2.1.150
   (S)-3-Hydroxybutyryl-CoA <=> H2O + Crotonyl-CoA  (cytosol)
   Genes: k141_31995_2186_1416

2. (3R)-3-Hydroxybutanoyl-CoA hydro-lyase, EC 4.2.1.150
   (R)-3-Hydroxybutanoyl-CoA <=> H2O + Crotonyl-CoA  (cytosol)
   Genes: k141_31995_2186_1416

3. rxn03874, EC 4.2.1.150
   H2O + H+ + Crotonyl-CoA <=> 3-Hydroxybutanoyl-CoA  (cytosol)
   Genes: k141_31995_2186_1416

4. (S)-3-hydroxyacyl-CoA:NAD+ oxidoreductase, EC 1.1.1.157
   H+ + NADH + 3-Oxoadipyl-CoA => NAD + (3S)-3-Hydroxyadipyl-CoA  (cytosol)
   Genes: k141_31995_1298_537

Genes: k141_31995_2186_1416, k141_31995_1298_537